Gut microbiome atlas model msp_0845: Streptomycin biosynthesis
Organism: [Clostridium] sp. CAG:440 (metagenomic species pangenome msp_0845)
6 reactions.
The model file names no subsystems; reactions are grouped by the subsystem or pathway that their identifiers have in BiGG, VMH, KEGG or MetaCyc, so a group may be only a fragment of its pathway.

1. ATP:D-glucose 6-phosphotransferase, EC 2.7.1.1, 2.7.1.2
   ATP + D-Glucose => ADP + D-glucose-6-phosphate  (cytosol)

2. 1D-myo-Inositol 3-phosphate phosphahydrolase, EC 3.1.3.25
   H2O + Inositol 3-phosphate => Phosphate + H+ + L-Inositol  (cytosol)

3. dTTP:alpha-D-glucose-1-phosphate thymidylyltransferase, EC 2.7.7.24, 2.7.7.33
   Glucose-1-phosphate + TTP <=> PPi + dTDPglucose  (cytosol)

4. dTDPglucose 4,6-hydro-lyase, EC 4.2.1.46
   dTDPglucose => H2O + dTDP-4-oxo-6-deoxy-D-glucose  (cytosol)

5. dTDP-4-dehydro-6-deoxy-D-glucose 3,5-epimerase, EC 5.1.3.13
   dTDP-4-oxo-6-deoxy-D-glucose <=> dTDP-4-oxo-L-rhamnose  (cytosol)

6. dTDP-6-deoxy-L-mannose:NADP+ 4-oxidoreductase, EC 1.1.1.133
   NADPH + H+ + dTDP-4-oxo-L-rhamnose => NADP + dTDP-rhamnose  (cytosol)